Path2Models BMID000000140226: Reactions with no subsystem (part 3 of 4)
Organism: Streptococcus sanguinis (strain SK36)
614 reactions and 373 genes.

317. 3'-Ribonucleotide phosphohydrolase, EC 3.1.3.31, 3.1.3.6
   H2O + nucleoside 3'-phosphate ⇌ ribonucleoside + phosphate  (intracellular)
   Genes: MetaCyc_GHEN_273_MONOMER

318. MNXR36846_i, EC 3.1.11.2
   DNA ⇌ DNA + a nucleoside monophosphate  (intracellular)
   Genes: MetaCyc_GHEN_1668_MONOMER

319. MNXR61637_i, EC 3.1.11.6
   H2O + single-stranded DNA ⇌ a single-stranded oligodeoxyribonucleotide + a nucleoside monophosphate  (intracellular)
   Genes: MetaCyc_GHEN_683_MONOMER or MetaCyc_GHEN_684_MONOMER

320. MNXR61646_i, EC 3.1.21.4, 3.1.21.5
   H2O + DNA ⇌ a double stranded DNA with 5'-terminal phosphate  (intracellular)
   Genes: MetaCyc_GHEN_1677_MONOMER

321. MNXR36914_i, EC 3.2.2.23
   DNA + 2,6-diamino-5-formamido-4-hydroxypyrimidine ⇌ a DNA containing ring-opened 7-methylguanine + H2O  (intracellular)
   Genes: MetaCyc_GHEN_1574_MONOMER

322. MNXR61738_i, EC 3.2.2.21
   DNA + an alkylated nucleobase ⇌ an alkylated DNA + H2O  (intracellular)
   Genes: MetaCyc_GHEN_2289_MONOMER

323. MNXR61647_i, EC 3.1.21.7
   H2O + DNA ⇌ a 5'-phospho terminated DNA + a 3'-hydroxy terminated DNA  (intracellular)
   Genes: MetaCyc_GHEN_979_MONOMER

324. MNXR24306_i, EC 3.1.26.12
   a polycistronic tRNA precursor ⇌ a polycistronic tRNA precursor + a tRNA precursor with a 5' extension and a long 3' trailer  (intracellular)

325. MNXR14612_i, EC 2.7.7.48, 2.7.7.6
   diphosphate(3-) + RNA ⇌ RNA + ribonucleoside triphosphate  (intracellular)
   Genes: MetaCyc_GHEN_148_MONOMER or MetaCyc_GHEN_207_MONOMER or MetaCyc_GHEN_208_MONOMER or MetaCyc_GHEN_1824_MONOMER or MetaCyc_GHEN_1968_MONOMER

326. MNXR17217_i, EC 2.7.7.56, 2.7.7.8
   RNA + ribonucleoside diphosphate ⇌ RNA + phosphate  (intracellular)
   Genes: MetaCyc_GHEN_2022_MONOMER

327. 2'-Deoxyribonucleoside triphosphate:oxydized-thioredoxin 2'-oxidoreductase, EC 1.17.4.2
   thioredoxin + ribonucleoside triphosphate ⇌ thioredoxin disulfide + H2O + 2'-deoxyribonucleoside triphosphate  (intracellular)
   Genes: MetaCyc_GHEN_2200_MONOMER

328. MNXR63926_i, EC 1.11.1.15
   thioredoxin + alkyl hydroperoxide ⇌ thioredoxin disulfide + H2O + a primary alcohol  (intracellular)
   Genes: MetaCyc_GHEN_289_MONOMER

329. 6-Phospho-beta-D-galactoside 6-phosphogalactohydrolase, EC 3.2.1.85
   6-phospho-beta-D-galactoside + H2O ⇌ D-galactose 6-phosphate + a primary alcohol  (intracellular)
   Genes: MetaCyc_GHEN_1654_MONOMER

330. Glycerophosphodiester glycerophosphohydrolase, EC 3.1.4.46
   H2O + glycerol 1-phosphodiester ⇌ H(+) + sn-glycerol 3-phosphate(2-) + a primary alcohol  (intracellular)
   Genes: MetaCyc_GHEN_353_MONOMER

331. phosphate-monoester phosphohydrolase, EC 3.1.3.1, 3.1.3.2
   a primary alcohol + phosphate ⇌ phosphate monoester (0) + H2O  (intracellular)
   Genes: MetaCyc_GHEN_782_MONOMER

332. MNXR63856_i
   sn-glycerol 1-phosphate(2-) + a diacylglycerol prolipoprotein ⇌ a prolipoprotein + sn-glycerol 3-phosphate(2-)  (intracellular)
   Genes: MetaCyc_GHEN_1515_MONOMER

333. MNXR61799_i, EC 3.4.23.36
   a prolipoprotein + H2O ⇌ a cleaved lipoprotein signal peptide + lipoprotein  (intracellular)
   Genes: MetaCyc_GHEN_1055_MONOMER

334. MNXR63889_i
   H(+) + ADP + 3-(3-sn-phosphatidyl)-sn-glycerol 1-phosphate ⇌ ATP + sn-glycerol 3-phosphate(2-)  (intracellular)
   Genes: MetaCyc_GHEN_1455_MONOMER

335. RXN-13805
   hexadecanedioyl-CoA: C37H60N7O19P3S + sn-glycerol 3-phosphate(2-) ⇌ CoA + 1-C16:0-DCA-2-LPA: C19H35O9P  (intracellular)
   Genes: MetaCyc_GHEN_47_MONOMER or MetaCyc_GHEN_1212_MONOMER

336. MNXR63900_i, EC 1.1.5.3
   L-glutamine residue + sn-glycerol 3-phosphate(2-) ⇌ an ubiquinol + glycerone phosphate  (intracellular)
   Genes: MetaCyc_GHEN_1788_MONOMER

337. MNXR63948_i, EC 1.3.5.2, 1.3.99.11
   (S)-dihydroorotate + L-glutamine residue ⇌ an ubiquinol + orotate  (intracellular)
   Genes: MetaCyc_GHEN_1222_MONOMER

338. MNXR61961_i, EC 1.1.5.2
   beta-D-glucose + L-glutamine residue ⇌ an ubiquinol + D-glucono-1,5-lactone  (intracellular)

339. Phosphoenolpyruvate:glycerone phosphotransferase, EC 2.7.1.121
   pyruvate + glycerone phosphate ⇌ glycerone + phosphoenolpyruvate  (intracellular)
   Genes: MetaCyc_GHEN_1949_MONOMER

340. MNXR61613_i, EC 2.7.3.9
   pyruvate + 3'-phospho-L-histidine ⇌ a [protein]-L-histidine + phosphoenolpyruvate  (intracellular)
   Genes: MetaCyc_GHEN_775_MONOMER

341. MNXR19579_i, EC 2.7.13.3
   H(+) + a protein N-phospho-L-histidine + ADP ⇌ ATP + a [protein]-L-histidine  (intracellular)
   Genes: MetaCyc_GHEN_246_MONOMER or MetaCyc_GHEN_424_MONOMER or MetaCyc_GHEN_1097_MONOMER or MetaCyc_GHEN_1532_MONOMER or MetaCyc_GHEN_1647_MONOMER or MetaCyc_GHEN_1754_MONOMER or MetaCyc_GHEN_1817_MONOMER or MetaCyc_GHEN_1945_MONOMER

342. MNXR62005_i, EC 2.7.1.69
   3'-phospho-L-histidine + alpha-lactose ⇌ lactose 6-phosphate + a [protein]-L-histidine  (intracellular)
   Genes: MetaCyc_GHEN_73_MONOMER or MetaCyc_GHEN_76_MONOMER or MetaCyc_GHEN_249_MONOMER or MetaCyc_GHEN_250_MONOMER or MetaCyc_GHEN_298_MONOMER or MetaCyc_GHEN_299_MONOMER or MetaCyc_GHEN_300_MONOMER or MetaCyc_GHEN_310_MONOMER or MetaCyc_GHEN_311_MONOMER or MetaCyc_GHEN_402_MONOMER or MetaCyc_GHEN_475_MONOMER or MetaCyc_GHEN_1067_MONOMER or MetaCyc_GHEN_1127_MONOMER or MetaCyc_GHEN_1128_MONOMER or MetaCyc_GHEN_1129_MONOMER or MetaCyc_GHEN_1655_MONOMER or MetaCyc_GHEN_1656_MONOMER or MetaCyc_GHEN_1713_MONOMER or MetaCyc_GHEN_1770_MONOMER or MetaCyc_GHEN_1887_MONOMER or MetaCyc_GHEN_1888_MONOMER or MetaCyc_GHEN_2063_MONOMER or MetaCyc_GHEN_2064_MONOMER

343. MNXR61950_i, EC 2.7.1.69
   H2O + a [protein]-L-histidine + D-fructofuranose 1-phosphate(2-) ⇌ keto-D-fructose + 3'-phospho-L-histidine  (intracellular)
   Genes: MetaCyc_GHEN_73_MONOMER or MetaCyc_GHEN_76_MONOMER or MetaCyc_GHEN_249_MONOMER or MetaCyc_GHEN_250_MONOMER or MetaCyc_GHEN_298_MONOMER or MetaCyc_GHEN_299_MONOMER or MetaCyc_GHEN_300_MONOMER or MetaCyc_GHEN_310_MONOMER or MetaCyc_GHEN_311_MONOMER or MetaCyc_GHEN_402_MONOMER or MetaCyc_GHEN_475_MONOMER or MetaCyc_GHEN_1067_MONOMER or MetaCyc_GHEN_1127_MONOMER or MetaCyc_GHEN_1128_MONOMER or MetaCyc_GHEN_1129_MONOMER or MetaCyc_GHEN_1655_MONOMER or MetaCyc_GHEN_1656_MONOMER or MetaCyc_GHEN_1713_MONOMER or MetaCyc_GHEN_1770_MONOMER or MetaCyc_GHEN_1887_MONOMER or MetaCyc_GHEN_1888_MONOMER or MetaCyc_GHEN_2063_MONOMER or MetaCyc_GHEN_2064_MONOMER

344. MNXR19424_i, EC 2.4.1.125, 2.4.1.5
   sucrose + a 1-6-α-D-glucan ⇌ keto-D-fructose + a 1-6-α-D-glucan  (intracellular)
   Genes: MetaCyc_GHEN_625_MONOMER

345. MNXR37417_i, EC 2.7.1.4
   H(+) + ADP + beta-D-fructofuranose 6-phosphate(2-) ⇌ keto-D-fructose + ATP  (intracellular)
   Genes: MetaCyc_GHEN_476_MONOMER

346. MNXR61610_i, EC 2.7.1.69
   sucrose + 3'-phospho-L-histidine ⇌ a [protein]-L-histidine + sugar phosphate  (intracellular)
   Genes: MetaCyc_GHEN_73_MONOMER or MetaCyc_GHEN_76_MONOMER or MetaCyc_GHEN_249_MONOMER or MetaCyc_GHEN_250_MONOMER or MetaCyc_GHEN_298_MONOMER or MetaCyc_GHEN_299_MONOMER or MetaCyc_GHEN_300_MONOMER or MetaCyc_GHEN_310_MONOMER or MetaCyc_GHEN_311_MONOMER or MetaCyc_GHEN_402_MONOMER or MetaCyc_GHEN_475_MONOMER or MetaCyc_GHEN_1067_MONOMER or MetaCyc_GHEN_1127_MONOMER or MetaCyc_GHEN_1128_MONOMER or MetaCyc_GHEN_1129_MONOMER or MetaCyc_GHEN_1655_MONOMER or MetaCyc_GHEN_1656_MONOMER or MetaCyc_GHEN_1713_MONOMER or MetaCyc_GHEN_1770_MONOMER or MetaCyc_GHEN_1887_MONOMER or MetaCyc_GHEN_1888_MONOMER or MetaCyc_GHEN_2063_MONOMER or MetaCyc_GHEN_2064_MONOMER

347. UDP-galactose:sn-glycerol-3-phosphate 2-alpha-D-galactosyltransferase, EC 2.4.1.137
   H(+) + UDP + 2-(alpha-D-galactosyl)-sn-glycerol 3-phosphate(2-) ⇌ sn-glycerol 3-phosphate(2-) + UDP-alpha-D-galactose  (intracellular)
   Genes: MetaCyc_GHEN_2190_MONOMER

348. 2'-Deoxyribonucleoside diphosphate:oxidized-thioredoxin 2'-oxidoreductase, EC 1.17.4.1
   thioredoxin + ribonucleoside diphosphate ⇌ thioredoxin disulfide + H2O + 2'-deoxyribonucleoside diphosphate  (intracellular)
   Genes: MetaCyc_GHEN_770_MONOMER or MetaCyc_GHEN_772_MONOMER

349. MNXR64198_i
   thioredoxin ⇌ thioredoxin disulfide + 2 e(-)  (intracellular)

350. MNXR63596_i, EC 1.8.4.11
   thioredoxin + a protein-L-methionine-(S)-S-oxide ⇌ thioredoxin disulfide + H2O + L-methionine zwitterion  (intracellular)
   Genes: MetaCyc_GHEN_397_MONOMER or MetaCyc_GHEN_1101_MONOMER

351. MNXR61744_i, EC 3.4.11.18
   H2O + a protein with N-terminal methionine ⇌ L-methionine zwitterion + a peptide  (intracellular)
   Genes: MetaCyc_GHEN_1463_MONOMER

352. MNXR63965_i, EC 3.4.13.18
   H2O + gly-met ⇌ glycine + L-methionine zwitterion  (intracellular)
   Genes: MetaCyc_GHEN_381_MONOMER

353. MNXR63160_i, EC 3.4.11.2
   H2O + 4-hydroxy-2-nonenal-[Cys-Gly] conjugate ⇌ glycine + 4-hydroxy-2-nonenal-[L-Cys] conjugate  (intracellular)
   Genes: MetaCyc_GHEN_982_MONOMER

354. MNXR36124_i, EC 3.4.11.2
   S-alkyl-L-cysteine + glycine ⇌ a [Cys-Gly]-S-conjugate + H2O  (intracellular)
   Genes: MetaCyc_GHEN_982_MONOMER

355. MNXR63973_i, EC 3.4.13.18
   H2O + glycyl-L-glutamate ⇌ glycine + L-glutamate  (intracellular)
   Genes: MetaCyc_GHEN_381_MONOMER

356. MNXR37110_i, EC 6.3.2.17
   ATP + an N10-formyl-tetrahydrofolate + L-glutamate ⇌ ADP + an N10-formyl-tetrahydrofolate + phosphate  (intracellular)

357. MNXR22734_i, EC 6.3.4.3
   ADP + an N10-formyl-tetrahydrofolate + phosphate ⇌ a tetrahydrofolate-glutamate + ATP + formate  (intracellular)
   Genes: MetaCyc_GHEN_453_MONOMER or MetaCyc_GHEN_1177_MONOMER

358. glycinamide ribonucleotide transformylase, EC 2.1.2.-
   H(+) + N(2)-formyl-N(1)-(5-phospho-D-ribosyl)glycinamide(2-) + ADP + phosphate ⇌ ATP + formate + N(1)-(5-phospho-D-ribosyl)glycinamide(1-)  (intracellular)
   Genes: MetaCyc_GHEN_59_MONOMER

359. Formyl-L-methionyl peptide amidohydrolase, EC 3.5.1.88
   H2O + formyl-L-methionyl peptide ⇌ H(+) + formate + methionyl peptide  (intracellular)
   Genes: MetaCyc_GHEN_477_MONOMER or MetaCyc_GHEN_2033_MONOMER

360. GTP 7,8-8,9-dihydrolase, EC 3.5.4.16
   H2O + GTP ⇌ H(+) + formate + 7,8-dihydroneopterin 3'-triphosphate(4-)  (intracellular)
   Genes: MetaCyc_GHEN_228_MONOMER

361. MNXR63351_i
   2 H(+) + H2O + dioxygen + 4-Imidazolone-5-propanoate ⇌ NH4(+) + formate + 4-oxoglutaramate  (intracellular)

362. MNXR22864_i
   H2O + formyl-isoglutamine ⇌ formate + L-isoglutamine  (intracellular)

363. MNXR37249_i, EC 3.5.4.8
   H2O + 4-aminoimidazole ⇌ 2 H(+) + NH4(+) + 4-imidazolone  (intracellular)

364. MNXR37275_i, EC 3.5.2.-
   H(+) + H2O + 4-imidazolone ⇌ N-formimidoylglycine zwitterion  (intracellular)

365. MNXR24226_i
   H(+) + NH4(+) ⇌ NH4(+)  (intracellular)

366. MNXR62931_i, EC 1.4.3.19
   H(+) + 2-iminoacetate + H2O ⇌ NH4(+) + glyoxylate  (intracellular)

367. MNXR37108_i, EC 6.3.2.17
   a tetrahydrofolate-glutamate + ATP + L-glutamate ⇌ a tetrahydrofolate-glutamate + ADP + phosphate  (intracellular)

368. MNXR37935_i, EC 6.3.2.17
   a 5,10-methylene-tetrahydrofolate + ATP + L-glutamate ⇌ a 5,10-methylene-tetrahydrofolate + ADP + phosphate  (intracellular)

369. MNXR39728_i, EC 3.4.13.18
   H2O + L-alanyl-L-glutamate ⇌ L-alanine zwitterion + L-glutamate  (intracellular)
   Genes: MetaCyc_GHEN_381_MONOMER

370. MNXR49832_i, EC 2.8.1.7
   L-cysteine zwitterion + a [ThiI sulfur-carrier protein]-L-cysteine ⇌ a [ThiI sulfur-carrier protein]-S-sulfanylcysteine + L-alanine zwitterion  (intracellular)
   Genes: MetaCyc_GHEN_1043_MONOMER or MetaCyc_GHEN_1190_MONOMER

371. MNXR24016_i
   a ThiI sulfur-carrier protein + AMP + a thiocarboxy-adenylated-[ThiS-Protein] ⇌ a [ThiI sulfur-carrier protein]-S-sulfanylcysteine + a carboxy-adenylated-[ThiS sulfur-carrier protein]  (intracellular)

372. MNXR63969_i, EC 3.4.13.18
   H2O + ala-his ⇌ L-histidine zwitterion + L-alanine zwitterion  (intracellular)
   Genes: MetaCyc_GHEN_381_MONOMER

373. MNXR63968_i, EC 3.4.13.18
   glycine + L-alanine zwitterion ⇌ ala-gly + H2O  (intracellular)
   Genes: MetaCyc_GHEN_381_MONOMER

374. MNXR63970_i, EC 3.4.13.18
   H2O + ala-thr ⇌ L-threonine zwitterion + L-alanine zwitterion  (intracellular)
   Genes: MetaCyc_GHEN_381_MONOMER

375. MNXR63967_i, EC 3.4.13.18
   H2O + ala-gln ⇌ L-alanine zwitterion + L-glutamine zwitterion  (intracellular)
   Genes: MetaCyc_GHEN_381_MONOMER

376. MNXR14387_i, EC 3.4.11.1, 3.4.11.14, 3.4.11.23, 3.4.13.12, 3.4.13.18, 3.4.13.19, 3.4.13.20
   L-leucine zwitterion + L-alanine zwitterion ⇌ ala-leu + H2O  (intracellular)
   Genes: MetaCyc_GHEN_381_MONOMER

377. MNXR63974_i, EC 3.4.13.18
   H2O + methionine-alanine dipeptide ⇌ L-alanine zwitterion + L-methionine zwitterion  (intracellular)
   Genes: MetaCyc_GHEN_381_MONOMER

378. MNXR63972_i, EC 3.4.13.18
   H2O + gly-gln ⇌ glycine + L-glutamine zwitterion  (intracellular)
   Genes: MetaCyc_GHEN_381_MONOMER

379. MNXR63001_i
   L-glutamate + N-acetylglutaminylglutamine amide ⇌ L-glutamine zwitterion + N-acetylglutaminylglutamine  (intracellular)
   Genes: MetaCyc_GHEN_802_MONOMER or MetaCyc_GHEN_2134_MONOMER

380. MNXR55045_i, EC 3.4.11.2, 3.4.13.18, 3.4.13.9, 3.4.24.54
   L-proline + glycine ⇌ Gly-Pro + H2O  (intracellular)
   Genes: MetaCyc_GHEN_381_MONOMER

381. MNXR63971_i, EC 3.4.13.18
   H2O + gly-asn ⇌ L-asparagine zwitterion + glycine  (intracellular)
   Genes: MetaCyc_GHEN_381_MONOMER

382. MNXR62606_i, EC 3.1.1.29
   H2O + Asn-tRNA(Asn) ⇌ 2 H(+) + L-asparagine zwitterion + tRNA(Asn)  (intracellular)
   Genes: MetaCyc_GHEN_6_MONOMER

383. MNXR61748_i, EC 3.4.11.7
   a peptide + L-glutamate ⇌ a L-glutamyl peptide + H2O  (intracellular)
   Genes: MetaCyc_GHEN_239_MONOMER

384. MNXR61807_i, EC 3.4.24.-, 3.4.24.55, 3.4.24.76, 3.4.24.77
   H2O + protein polypeptide chain ⇌ a peptide  (intracellular)
   Genes: MetaCyc_GHEN_733_MONOMER

385. MNXR61783_i, EC 3.4.21.83, 3.4.24.16, 3.4.24.70
   oligopeptide ⇌ a peptide  (intracellular)
   Genes: MetaCyc_GHEN_733_MONOMER

386. MNXR61742_i, EC 3.4.11.15, 3.4.11.20, 3.4.11.21, 3.4.11.3, 3.4.11.6, 3.4.18.1, 3.4.21.-, 3.4.21.1, 3.4.21.10, 3.4.21.100, 3.4.21.102, 3.4.21.103, 3.4.21.106, 3.4.21.107, 3.4.21.108, 3.4.21.109, 3.4.21.112, 3.4.21.117, 3.4.21.118, 3.4.21.12, 3.4.21.19, 3.4.21.2, 3.4.21.20, 3.4.21.25, 3.4.21.26, 3.4.21.3, 3.4.21.34, 3.4.21.35, 3.4.21.36, 3.4.21.37, 3.4.21.39, 3.4.21.4, 3.4.21.48, 3.4.21.49, 3.4.21.50, 3.4.21.53, 3.4.21.57, 3.4.21.59, 3.4.21.61, 3.4.21.62, 3.4.21.63, 3.4.21.64, 3.4.21.65, 3.4.21.66, 3.4.21.67, 3.4.21.70, 3.4.21.71, 3.4.21.76, 3.4.21.78, 3.4.21.79, 3.4.21.80, 3.4.21.81, 3.4.21.82, 3.4.21.90, 3.4.21.91, 3.4.21.92, 3.4.21.93, 3.4.21.94, 3.4.21.96, 3.4.21.97, 3.4.21.99, 3.4.22.1, 3.4.22.10, 3.4.22.15, 3.4.22.16, 3.4.22.2, 3.4.22.25, 3.4.22.27, 3.4.22.3, 3.4.22.30, 3.4.22.31, 3.4.22.32, 3.4.22.33, 3.4.22.34, 3.4.22.35, 3.4.22.37, 3.4.22.38, 3.4.22.39, 3.4.22.41, 3.4.22.42, 3.4.22.43, 3.4.22.44, 3.4.22.46, 3.4.22.47, 3.4.22.48, 3.4.22.50, 3.4.22.51, 3.4.22.52, 3.4.22.6, 3.4.22.67, 3.4.22.7, 3.4.22.8, 3.4.23.1, 3.4.23.12, 3.4.23.16, 3.4.23.18, 3.4.23.19, 3.4.23.2, 3.4.23.20, 3.4.23.21, 3.4.23.22, 3.4.23.23, 3.4.23.24, 3.4.23.25, 3.4.23.26, 3.4.23.28, 3.4.23.29, 3.4.23.3, 3.4.23.30, 3.4.23.31, 3.4.23.32, 3.4.23.34, 3.4.23.40, 3.4.23.41, 3.4.23.42, 3.4.23.44, 3.4.23.47, 3.4.23.49, 3.4.23.5, 3.4.24.1, 3.4.24.11, 3.4.24.12, 3.4.24.15, 3.4.24.17, 3.4.24.18, 3.4.24.20, 3.4.24.21, 3.4.24.22, 3.4.24.23, 3.4.24.24, 3.4.24.25, 3.4.24.26, 3.4.24.27, 3.4.24.28, 3.4.24.29, 3.4.24.30, 3.4.24.31, 3.4.24.33, 3.4.24.34, 3.4.24.35, 3.4.24.36, 3.4.24.37, 3.4.24.38, 3.4.24.39, 3.4.24.40, 3.4.24.41, 3.4.24.42, 3.4.24.43, 3.4.24.44, 3.4.24.45, 3.4.24.46, 3.4.24.47, 3.4.24.48, 3.4.24.49, 3.4.24.50, 3.4.24.51, 3.4.24.52, 3.4.24.53, 3.4.24.54, 3.4.24.6, 3.4.24.60, 3.4.24.61, 3.4.24.62, 3.4.24.63, 3.4.24.65, 3.4.24.66, 3.4.24.67, 3.4.24.69, 3.4.24.72, 3.4.24.73, 3.4.24.74, 3.4.24.78, 3.4.24.81, 3.4.24.83, 3.4.24.85, 3.4.25.1, 5.3.4.1
   protein polypeptide chain ⇌ a peptide  (intracellular)
   Genes: MetaCyc_GHEN_733_MONOMER or MetaCyc_GHEN_947_MONOMER or MetaCyc_GHEN_2264_MONOMER or MetaCyc_GHEN_1692_MONOMER or MetaCyc_GHEN_2347_MONOMER

387. MNXR61739_i, EC 3.4.11.1, 3.4.11.14, 3.4.11.16, 3.4.11.9, 3.4.16.5, 3.4.17.1, 3.4.17.18, 3.4.17.19
   H2O + a peptide ⇌ an L-amino acid + a peptide  (intracellular)
   Genes: MetaCyc_GHEN_2035_MONOMER or MetaCyc_GHEN_468_MONOMER

388. MNXR61741_i, EC 3.4.11.-, 3.4.11.13, 3.4.11.22, 3.4.11.23
   H2O + protein polypeptide chain ⇌ an L-amino acid + a peptide  (intracellular)
   Genes: MetaCyc_GHEN_2035_MONOMER

389. MNXR36926_i, EC 3.4.13.9
   L-proline + an L-amino acid ⇌ a dipeptide with proline at carboxy terminal + H2O  (intracellular)
   Genes: MetaCyc_GHEN_1545_MONOMER

390. MNXR61749_i, EC 3.4.13.17, 3.4.13.18, 3.4.13.4, 3.4.13.5
   H2O + dipeptide ⇌ an L-amino acid  (intracellular)
   Genes: MetaCyc_GHEN_381_MONOMER

391. MNXR61746_i, EC 3.4.11.4
   H2O + tripeptide ⇌ an L-amino acid + dipeptide  (intracellular)
   Genes: MetaCyc_GHEN_1302_MONOMER

392. MNXR61754_i, EC 3.4.14.11
   H2O + protein polypeptide chain ⇌ a peptide + dipeptide  (intracellular)
   Genes: MetaCyc_GHEN_356_MONOMER

393. MNXR61801_i, EC 3.4.23.43
   a cleaved type IV prepillin + a peptide ⇌ a type IV prepillin  (intracellular)
   Genes: MetaCyc_GHEN_652_MONOMER or MetaCyc_GHEN_2268_MONOMER

394. MNXR61747_i, EC 3.4.11.5
   L-proline + a peptide ⇌ a L-prolyl peptide + H2O  (intracellular)
   Genes: MetaCyc_GHEN_928_MONOMER

395. MNXR61786_i, EC 3.4.21.89
   H2O + a peptide with a leader sequence ⇌ a leader sequence + a peptide  (intracellular)
   Genes: MetaCyc_GHEN_376_MONOMER or MetaCyc_GHEN_848_MONOMER

396. MNXR61806_i, EC 3.4.24.32, 3.5.1.28
   H2O + peptidoglycan ⇌ N-acetylmuramate + a peptide  (intracellular)
   Genes: MetaCyc_GHEN_1080_MONOMER or MetaCyc_GHEN_1496_MONOMER

397. MNXR61809_i, EC 3.4.24.57
   H2O + a O-sialoglycoprotein ⇌ a peptide  (intracellular)
   Genes: MetaCyc_GHEN_346_MONOMER

398. MNXR63935_i, EC 2.5.1.75
   Dimethylallyl diphosphate + polynucleotide ⇌ diphosphate(3-) + a tRNA containing N6-dimethylallyladenosine  (intracellular)
   Genes: MetaCyc_GHEN_1405_MONOMER

399. MNXR24844_i, EC 2.7.7.72
   ATP + a tRNA precursor + 2 CTP(3-) ⇌ 3 diphosphate(3-) + a tRNA containing a 3' CCA end  (intracellular)
   Genes: MetaCyc_GHEN_1071_MONOMER

400. MNXR55148_i
   H(+) + ATP + coenzyme gamma-F420-2(4-) ⇌ H(+) + diphosphate(3-) + coenzyme F390 (adenosine)  (intracellular)
   Genes: MetaCyc_GHEN_2309_MONOMER

401. MNXR63392_i, EC 2.5.1.-
   Dimethylallyl diphosphate + 3-methyl-1-(2,4,6-trihydroxyphenyl)butan-1-one ⇌ H(+) + 4-prenylphlorisovalerophenone + diphosphate(3-)  (intracellular)
   Genes: MetaCyc_GHEN_1003_MONOMER

402. MNXR63391_i, EC 2.5.1.-
   diphosphate(3-) + diprenylphlorisovalerophenone ⇌ 4-prenylphlorisovalerophenone + Dimethylallyl diphosphate  (intracellular)
   Genes: MetaCyc_GHEN_1003_MONOMER

403. MNXR63394_i, EC 2.5.1.-
   diphosphate(3-) + diprenylphlorisobutyrophenone ⇌ 4-prenylphlorisobutyrophenone + Dimethylallyl diphosphate  (intracellular)
   Genes: MetaCyc_GHEN_1003_MONOMER

404. MNXR61858_i, EC 6.2.1.3
   diphosphate(3-) + AMP + a 2,3,4-saturated fatty acyl CoA ⇌ CoA + ATP + a 2,3,4-saturated fatty acid  (intracellular)
   Genes: MetaCyc_GHEN_2297_MONOMER

405. MNXR63945_i, EC 3.1.7.2
   H(+) + diphosphate(3-) + GTP ⇌ H(+) + guanosine 3'-diphosphate 5'-triphosphate + H2O  (intracellular)
   Genes: MetaCyc_GHEN_280_MONOMER

406. superoxide:superoxide oxidoreductase, EC 1.15.1.1
   2 H(+) + 2 superoxide ⇌ hydrogen peroxide + dioxygen  (intracellular)
   Genes: MetaCyc_GHEN_726_MONOMER

407. MNXR22215_i
   2 Fe(2+) + 2 dioxygen ⇌ 2 Fe(3+) + 2 superoxide  (intracellular)

408. MNXR62621_i
   H(+) + Fe(2+) + hydrogen peroxide ⇌ Fe(3+) + H2O + hydroxyl  (intracellular)

409. MNXR62371_i
   H(+) + 8-oxo-GTP ⇌ GTP + hydroxyl  (intracellular)

410. MNXR62372_i
   H(+) + 8-oxo-dGTP ⇌ dGTP(3-) + hydroxyl  (intracellular)

411. MNXR24366_i
   H2O + dGTP(3-) + an oxidized flavodoxin ⇌ a reduced flavodoxin + GTP  (intracellular)

412. MNXR24365_i
   H2O + dATP + an oxidized flavodoxin ⇌ ATP + a reduced flavodoxin  (intracellular)

413. MNXR24363_i
   H2O + dCTP(3-) + an oxidized flavodoxin ⇌ a reduced flavodoxin + CTP(3-)  (intracellular)

414. MNXR24364_i
   H2O + an oxidized flavodoxin + dUTP(3-) ⇌ UTP (3-) + a reduced flavodoxin  (intracellular)

415. MNXR14429_i, EC 3.1.3.2, 3.6.1.29, 3.6.1.5
   H(+) + 2 H(+) + UMP(2-) + 2 phosphate ⇌ UTP (3-) + 2 H2O  (intracellular)

416. MNXR9881_i, EC 3.6.1.5
   2 H2O + CTP(3-) ⇌ H(+) + 2 H(+) + CMP + 2 phosphate  (intracellular)

417. MNXR444_i, EC 4.2.1.3
   H2O + cis-aconitate(3-) ⇌ D-threo-isocitrate(3-)  (intracellular)
   Genes: MetaCyc_GHEN_709_MONOMER

418. RXN-14047
   citrate ⇌ D-threo-isocitrate(3-)  (intracellular)
   Genes: MetaCyc_GHEN_709_MONOMER

419. acetyl-CoA:phosphinothricin N-acetyltransferase, EC 2.3.1.183
   H(+) + CoA + N-acetylphosphinatothricinate(2-) ⇌ acetyl-CoA(4-) + phosphinothricin(1-)  (intracellular)
   Genes: MetaCyc_GHEN_1176_MONOMER

420. MNXR19372_i, EC 2.3.1.128
   CoA + a ribosomal protein-N-acetyl-L-alanine ⇌ acetyl-CoA(4-) + a ribosomal protein-L-alanine  (intracellular)
   Genes: MetaCyc_GHEN_345_MONOMER or MetaCyc_GHEN_1618_MONOMER

421. MNXR37180_i, EC 2.3.1.79
   CoA + 1-O-acetylmaltose ⇌ acetyl-CoA(4-) + beta-maltose  (intracellular)
   Genes: MetaCyc_GHEN_1164_MONOMER or MetaCyc_GHEN_2051_MONOMER

422. MNXR39730_i, EC 2.4.1.25
   beta-D-glucose + alpha-maltotetraose ⇌ alpha-maltotriose + beta-maltose  (intracellular)
   Genes: MetaCyc_GHEN_2233_MONOMER

423. MNXR62566_i, EC 2.4.1.25
   linear maltodextrin + alpha-D-glucose ⇌ linear maltodextrin + beta-maltose  (intracellular)
   Genes: MetaCyc_GHEN_2233_MONOMER

424. 1,4-alpha-D-Glucan:orthophosphate alpha-D-glucosyltransferase, EC 2.4.1.1
   linear maltodextrin + phosphate ⇌ linear maltodextrin + alpha-D-glucose 1-phosphate(2-)  (intracellular)
   Genes: MetaCyc_GHEN_1516_MONOMER or MetaCyc_GHEN_781_MONOMER or MetaCyc_GHEN_2232_MONOMER

425. MNXR37629_i, EC 2.4.1.1
   a long-linear glucan + phosphate ⇌ a long-linear glucan + alpha-D-glucose 1-phosphate(2-)  (intracellular)
   Genes: MetaCyc_GHEN_1516_MONOMER or MetaCyc_GHEN_781_MONOMER or MetaCyc_GHEN_2232_MONOMER

426. MNXR22479_i, EC 3.2.1.41
   a large-branched glucan + H2O ⇌ a long-linear glucan  (intracellular)
   Genes: MetaCyc_GHEN_1454_MONOMER or MetaCyc_GHEN_2235_MONOMER

427. MNXR22483_i, EC 2.4.1.25
   a long-linear glucan + alpha-D-glucose ⇌ a short glucan  (intracellular)
   Genes: MetaCyc_GHEN_2233_MONOMER

428. MNXR19790_i, EC 3.2.1.73
   lichenan + H2O ⇌ a short glucan  (intracellular)
   Genes: MetaCyc_GHEN_213_MONOMER

429. MNXR22480_i, EC 3.2.1.1
   H2O + a long-linear glucan ⇌ a short glucan  (intracellular)
   Genes: MetaCyc_GHEN_472_MONOMER or MetaCyc_GHEN_1012_MONOMER

430. MNXR37145_i, EC 2.4.1.1
   alpha-maltotetraose + alpha-D-glucose 1-phosphate(2-) ⇌ glycogen + phosphate  (intracellular)
   Genes: MetaCyc_GHEN_1516_MONOMER or MetaCyc_GHEN_781_MONOMER or MetaCyc_GHEN_2232_MONOMER

431. MNXR61973_i, EC 2.4.1.1
   limit dextrin + alpha-D-glucose 1-phosphate(2-) ⇌ glycogen + phosphate  (intracellular)
   Genes: MetaCyc_GHEN_1516_MONOMER or MetaCyc_GHEN_781_MONOMER or MetaCyc_GHEN_2232_MONOMER

432. MNXR22897_i, EC 2.4.1.18
   glycogen ⇌ a glucosylated glycogenin  (intracellular)
   Genes: MetaCyc_GHEN_777_MONOMER

433. MNXR61970_i, EC 2.4.1.18
   alpha-D-glucose ⇌ glycogen  (intracellular)
   Genes: MetaCyc_GHEN_777_MONOMER

434. MNXR37313_i
   beta-D-glucose 1-phosphate(2-) ⇌ alpha-D-glucose 1-phosphate(2-)  (intracellular)

435. MNXR37839_i, EC 2.4.1.1
   alpha-D-glucose 1-phosphate(2-) ⇌ a debranched limit dextrin + phosphate  (intracellular)
   Genes: MetaCyc_GHEN_1516_MONOMER or MetaCyc_GHEN_781_MONOMER or MetaCyc_GHEN_2232_MONOMER

436. MNXR63884_i, EC 3.2.1.33
   H2O + limit dextrin ⇌ alpha-maltotetraose + a debranched limit dextrin  (intracellular)
   Genes: MetaCyc_GHEN_472_MONOMER

437. MNXR19762_i, EC 3.2.1.33
   beta-D-glucose + a debranched limit dextrin ⇌ a limit dextrin with short branches + H2O  (intracellular)

438. MNXR63669_i, EC 2.4.1.25
   limit dextrin ⇌ a limit dextrin with short branches  (intracellular)
   Genes: MetaCyc_GHEN_2233_MONOMER

439. MNXR39737_i, EC 2.4.1.1
   alpha-maltotriose + alpha-D-glucose 1-phosphate(2-) ⇌ alpha-maltotetraose + phosphate  (intracellular)
   Genes: MetaCyc_GHEN_1516_MONOMER or MetaCyc_GHEN_781_MONOMER or MetaCyc_GHEN_2232_MONOMER

440. MNXR37560_i, EC 2.4.1.1
   a linear malto-oligosaccharide + phosphate ⇌ a linear malto-oligosaccharide + alpha-D-glucose 1-phosphate(2-)  (intracellular)
   Genes: MetaCyc_GHEN_1516_MONOMER or MetaCyc_GHEN_781_MONOMER or MetaCyc_GHEN_2232_MONOMER

441. MNXR63885_i, EC 2.4.1.1
   phosphate + alpha-D-glucose ⇌ alpha-D-glucose 1-phosphate(2-) + alpha-D-glucose  (intracellular)
   Genes: MetaCyc_GHEN_1516_MONOMER or MetaCyc_GHEN_781_MONOMER or MetaCyc_GHEN_2232_MONOMER

442. MNXR61972_i, EC 2.4.1.21
   ADP + alpha-D-glucose ⇌ ADP-D-glucose + alpha-D-glucose  (intracellular)
   Genes: MetaCyc_GHEN_780_MONOMER

443. MNXR63373_i, EC 2.4.1.18
   alpha-D-glucose ⇌ starch  (intracellular)
   Genes: MetaCyc_GHEN_777_MONOMER

444. MNXR22478_i, EC 3.2.1.1
   starch + H2O ⇌ a large-branched glucan  (intracellular)
   Genes: MetaCyc_GHEN_472_MONOMER or MetaCyc_GHEN_1012_MONOMER

445. MNXR61672_i, EC 3.2.1.1
   starch + H2O ⇌ glucose + beta-maltose  (intracellular)
   Genes: MetaCyc_GHEN_472_MONOMER or MetaCyc_GHEN_1012_MONOMER

446. MNXR39720_i, EC 3.2.1.20
   H2O + alpha-maltotriose ⇌ beta-maltose + alpha-D-glucose  (intracellular)
   Genes: MetaCyc_GHEN_1429_MONOMER

447. MNXR61869_i, EC 3.2.1.1
   H2O + alpha-D-glucose ⇌ alpha-maltopentaose + alpha-D-glucose  (intracellular)
   Genes: MetaCyc_GHEN_472_MONOMER or MetaCyc_GHEN_1012_MONOMER

448. MNXR61734_i, EC 3.2.1.1, 3.2.1.98
   H2O + alpha-D-glucose ⇌ alpha-maltohexaose + alpha-D-glucose  (intracellular)
   Genes: MetaCyc_GHEN_472_MONOMER or MetaCyc_GHEN_1012_MONOMER

449. D-Glucose-1-phosphate phosphohydrolase, EC 3.1.3.10
   H2O + alpha-D-glucose 1-phosphate(2-) ⇌ D-glucopyranose + phosphate  (intracellular)

450. MNXR62592_i, EC 2.4.1.25
   alpha-maltotriose + glucan ⇌ D-glucopyranose + glucan  (intracellular)
   Genes: MetaCyc_GHEN_2233_MONOMER

451. MNXR59098_i, EC 3.2.1.135, 3.2.1.41, 3.2.1.54
   H2O + pullulans ⇌ alpha-maltotriose  (intracellular)
   Genes: MetaCyc_GHEN_1454_MONOMER or MetaCyc_GHEN_2235_MONOMER

452. MNXR61851_i, EC 2.3.1.9
   CoA + acetoacetyl-CoA ⇌ 2 acetyl-CoA(4-)  (intracellular)

453. MNXR62028_i, EC 2.3.1.9
   CoA + 2-methylacetoacetyl-CoA(4-) ⇌ acetyl-CoA(4-) + propanoyl-CoA  (intracellular)

454. MNXR61478_i, EC 2.3.3.5
   H2O + oxaloacetate + propanoyl-CoA ⇌ H(+) + CoA + (2S,3S)-2-methylcitrate(3-)  (intracellular)
   Genes: MetaCyc_GHEN_710_MONOMER

455. MNXR61984_i, EC 2.3.3.10
   H2O + acetyl-CoA(4-) + acetoacetyl-CoA ⇌ H(+) + CoA + (3S)-3-hydroxy-3-methylglutaryl-CoA(5-)  (intracellular)
   Genes: MetaCyc_GHEN_366_MONOMER

456. MNXR61852_i, EC 6.4.1.2
   H(+) + ADP + phosphate + malonyl-CoA ⇌ acetyl-CoA(4-) + ATP + bicarbonate  (intracellular)
   Genes: MetaCyc_GHEN_1899_MONOMER or MetaCyc_GHEN_1900_MONOMER or MetaCyc_GHEN_1901_MONOMER or MetaCyc_GHEN_1903_MONOMER

457. MNXR63875_i, EC 6.4.1.2
   a biotinylated [BCCP dimer] + malonyl-CoA ⇌ a carboxylated-biotinylated [BCCP dimer] + acetyl-CoA(4-)  (intracellular)
   Genes: MetaCyc_GHEN_1899_MONOMER or MetaCyc_GHEN_1900_MONOMER or MetaCyc_GHEN_1901_MONOMER or MetaCyc_GHEN_1903_MONOMER

458. MNXR61995_i, EC 2.3.1.16
   CoA + 3-oxo-fatty acyl-CoA(4-) ⇌ acetyl-CoA(4-) + a 2,3,4-saturated fatty acyl CoA  (intracellular)

459. MNXR22800_i
   2 a biotinylated [BCCP monomer] ⇌ a biotinylated [BCCP dimer]  (intracellular)

460. MNXR61525_i, EC 2.4.1.129
   undecaprenyldiphosphonato-N-acetyl-(N-acetylglucosaminyl)muramoyl-L-alanyl-gamma-D-glutamyl-L-lysyl-D-alanyl-D-alanine + peptidoglycan ⇌ peptidoglycan + Undecaprenyl diphosphate  (intracellular)
   Genes: MetaCyc_GHEN_1834_MONOMER

461. MNXR64195_i, EC 2.7.8.-
   a prenyl-P-P-GlcNAc-ManNAc-P-Gro-(P-Gro)m-(Glc)n + peptidoglycan ⇌ a peptidoglycan-P-GlcNAc-ManNAc-P-Gro-(P-Gro)m(Glc)n + ditrans,octacis-undecaprenyl phosphate  (intracellular)

462. MNXR37391_i, EC 2.7.8.13
   ditrans,octacis-undecaprenyl phosphate + UDP-N-acetylmuramoyl-L-alanyl-γ-D-glutamyl-L-lysyl-D-alanine ⇌ N-acetylmuramoyl-L-alanyl-γ-D-glutamyl-L-lysyl- D-alanyl-diphosphoundecaprenol + UMP(2-)  (intracellular)
   Genes: MetaCyc_GHEN_1844_MONOMER

463. MNXR62354_i, EC 2.4.1.227
   H(+) + N-acetylmuramoyl-L-alanyl-D-glutamyl-L-lysyl-D-alanine-diphosphoundecaprenyl-N-acetylglucosamine + UDP ⇌ N-acetylmuramoyl-L-alanyl-γ-D-glutamyl-L-lysyl- D-alanyl-diphosphoundecaprenol + UDP-N-acetyl-alpha-D-glucosamine(2-)  (intracellular)
   Genes: MetaCyc_GHEN_662_MONOMER